agita_genomic (mishakula-group/Dechloromonas_agitata_GSM): glycolysis IV (plant cytosol)
Organism: an organism or community that the file does not name
33 reactions and 10 genes.

reaction | equation | compartment | EC | gene rule | PMID
2-phospho-D-glycerate hydro-lyase (phosphoenolpyruvate-forming) | 2-Phospho-D-glycerate-c0 ⇌ H2O-c0 + Phosphoenolpyruvate-c0 | cytosol | 4.2.1.11 | NZ_KI912532_1_2787620_2786340 | -
D-glyceraldehyde 3-phosphate:NADP+ oxidoreductase | H2O-c0 + NADP-c0 + Glyceraldehyde3-phosphate-c0 → 2 H+-c0 + NADPH-c0 + 3-Phosphoglycerate-c0 | cytosol | 1.2.1.9 | NZ_KI912532_1_1338018_1336594 | -
ATP:3-phospho-D-glycerate 1-phosphotransferase | ATP-c0 + 3-Phosphoglycerate-c0 ⇌ ADP-c0 + 1,3-Bisphospho-D-glycerate-c0 | cytosol | 2.7.2.3 | NZ_KI912532_1_319259_320434 | -
D-glyceraldehyde-3-phosphate:NAD+ oxidoreductase (phosphorylating) | Phosphate-c0 + NAD-c0 + Glyceraldehyde3-phosphate-c0 ⇌ H+-c0 + NADH-c0 + 1,3-Bisphospho-D-glycerate-c0 | cytosol | 1.2.1.12 | NZ_KI912532_1_317115_318125 or NZ_KI912532_1_318216_319217 | -
ATP:pyruvate 2-O-phosphotransferase | H+-c0 + ADP-c0 + Phosphoenolpyruvate-c0 → Pyruvate-c0 + ATP-c0 | cytosol | 2.7.1.40 | NZ_KI912532_1_320533_321948 | -
ATP:D-fructose-6-phosphate 1-phosphotransferase | ATP-c0 + D-fructose-6-phosphate → H+-c0 + ADP-c0 + D-fructose-1,6-bisphosphate-c0 | cytosol | 2.7.1.11 | - | -
D-fructose-1,6-bisphosphate D-glyceraldehyde-3-phosphate-lyase (glycerone-phosphate-forming) | D-fructose-1,6-bisphosphate-c0 ⇌ Glycerone-phosphate-c0 + Glyceraldehyde3-phosphate-c0 | cytosol | 4.1.2.13, 4.1.2.7 | NZ_KI912532_1_322008_323066 | -
D-glyceraldehyde-3-phosphate aldose-ketose-isomerase | Glyceraldehyde3-phosphate-c0 ⇌ Glycerone-phosphate-c0 | cytosol | 5.3.1.1 | NZ_KI912532_1_23876_23139 | -
Sedoheptulose 1,7-bisphosphate D-glyceraldehyde-3-phosphate-lyase | Sedoheptulose 1,7-bisphosphate-c0 ⇌ Glycerone-phosphate-c0 + D-Erythrose4-phosphate-c0 | cytosol | 4.1.2.13, 4.1.2.7 | NZ_KI912532_1_322008_323066 | -
D-Fructose 1-phosphate D-glyceraldehyde-3-phosphate-lyase | D-fructose-1-phosphate-c0 ⇌ Glycerone-phosphate-c0 + D-Glyceraldehyde-c0 | cytosol | 4.1.2.13, 4.1.2.7 | NZ_KI912532_1_322008_323066 | -
beta-D-fructose-1,6-bisphosphate D-glyceraldehyde-3-phosphate-lyase (glycerone-phosphate-forming) | beta-D-Fructose 1,6-bisphosphate-c0 ⇌ Glycerone-phosphate-c0 + Glyceraldehyde3-phosphate-c0 | cytosol | 4.1.2.13, 4.1.2.7 | NZ_KI912532_1_322008_323066 | -
GTP:pyruvate 2-O-phosphotransferase | H+-c0 + Phosphoenolpyruvate-c0 + GDP-c0 → Pyruvate-c0 + GTP-c0 | cytosol | 2.7.1.40 | NZ_KI912532_1_320533_321948 | -
CTP:pyruvate 2-O-phosphotransferase | H+-c0 + Phosphoenolpyruvate-c0 + CDP-c0 → Pyruvate-c0 + CTP-c0 | cytosol | 2.7.1.40 | NZ_KI912532_1_320533_321948 | -
CTP:D-fructose-6-phosphate 1-phosphotransferase | CTP-c0 + D-fructose-6-phosphate → H+-c0 + CDP-c0 + D-fructose-1,6-bisphosphate-c0 | cytosol | 2.7.1.11 | - | -
UTP:pyruvate 2-O-phosphotransferase | H+-c0 + UDP-c0 + Phosphoenolpyruvate-c0 → Pyruvate-c0 + UTP-c0 | cytosol | 2.7.1.40 | NZ_KI912532_1_320533_321948 | -
UTP:D-fructose-6-phosphate 1-phosphotransferase | UTP-c0 + D-fructose-6-phosphate → H+-c0 + UDP-c0 + D-fructose-1,6-bisphosphate-c0 | cytosol | 2.7.1.11 | - | -
ITP:pyruvate 2-O-phosphotransferase | H+-c0 + Phosphoenolpyruvate-c0 + IDP-c0 → Pyruvate-c0 + ITP-c0 | cytosol | 2.7.1.40 | NZ_KI912532_1_320533_321948 | -
ITP:D-fructose-6-phosphate 1-phosphotransferase | ITP-c0 + D-fructose-6-phosphate → H+-c0 + IDP-c0 + D-fructose-1,6-bisphosphate-c0 | cytosol | 2.7.1.11 | - | -
dATP:pyruvate 2-O-phosphotransferase | H+-c0 + Phosphoenolpyruvate-c0 + dADP-c0 → Pyruvate-c0 + dATP-c0 | cytosol | 2.7.1.40 | NZ_KI912532_1_320533_321948 | -
dGTP:pyruvate 2-O-phosphotransferase | H+-c0 + Phosphoenolpyruvate-c0 + dGDP-c0 → Pyruvate-c0 + dGTP-c0 | cytosol | 2.7.1.40 | NZ_KI912532_1_320533_321948 | -
NTP:pyruvate O2-phosphotransferase | H+-c0 + Phosphoenolpyruvate-c0 + NDP → Pyruvate-c0 + NTP | cytosol | 2.7.1.40 | NZ_KI912532_1_320533_321948 | -
ITP:Sedoheptulose 7-phosphate 1-phosphotransferase | ITP-c0 + Sedoheptulose7-phosphate-c0 → H+-c0 + IDP-c0 + Sedoheptulose 1,7-bisphosphate-c0 | cytosol | 2.7.1.11 | - | -
ITP:D-fructose-6-phosphate 1-phosphotransferase | ITP-c0 + beta-D-Fructose 6-phosphate-c0 → H+-c0 + IDP-c0 + beta-D-Fructose 1,6-bisphosphate-c0 | cytosol | 2.7.1.11 | - | -
UTP:Sedoheptulose 7-phosphate 1-phosphotransferase | UTP-c0 + Sedoheptulose7-phosphate-c0 → H+-c0 + UDP-c0 + Sedoheptulose 1,7-bisphosphate-c0 | cytosol | 2.7.1.11 | - | -
UTP:D-fructose-6-phosphate 1-phosphotransferase | UTP-c0 + beta-D-Fructose 6-phosphate-c0 → H+-c0 + UDP-c0 + beta-D-Fructose 1,6-bisphosphate-c0 | cytosol | 2.7.1.11 | - | -
CTP:Sedoheptulose 7-phosphate 1-phosphotransferase | CTP-c0 + Sedoheptulose7-phosphate-c0 → H+-c0 + CDP-c0 + Sedoheptulose 1,7-bisphosphate-c0 | cytosol | 2.7.1.11 | - | -
CTP:D-fructose-6-phosphate 1-phosphotransferase | CTP-c0 + beta-D-Fructose 6-phosphate-c0 → H+-c0 + CDP-c0 + beta-D-Fructose 1,6-bisphosphate-c0 | cytosol | 2.7.1.11 | - | -
ATP:Sedoheptulose 7-phosphate 1-phosphotransferase | ATP-c0 + Sedoheptulose7-phosphate-c0 → H+-c0 + ADP-c0 + Sedoheptulose 1,7-bisphosphate-c0 | cytosol | 2.7.1.11 | - | -
ATP:D-fructose-6-phosphate 1-phosphotransferase | ATP-c0 + beta-D-Fructose 6-phosphate-c0 → H+-c0 + ADP-c0 + beta-D-Fructose 1,6-bisphosphate-c0 | cytosol | 2.7.1.11 | - | -
2-Phospho-D-glycerate 2,3-phosphomutase | 2-Phospho-D-glycerate-c0 ⇌ 3-Phosphoglycerate-c0 | cytosol | 5.4.2.12 | NZ_KI912532_1_602523_600925 | -
3-Phospho-D-erythronate hydro-lyase | 3-Phospho-D-erythronate ⇌ H2O-c0 + Phosphoenol-4-deoxy-3-tetrulosonate | cytosol | 4.2.1.11 | NZ_KI912532_1_2787620_2786340 | -
diphosphate:D-fructose-6-phosphate 1-phosphotransferase | PPi-c0 + D-fructose-6-phosphate → Phosphate-c0 + H+-c0 + D-fructose-1,6-bisphosphate-c0 | cytosol | 2.7.1.90 | NZ_KI912532_1_3550257_3549001 | -
diphosphate:beta-D-fructose-6-phosphate 1-phosphotransferase | PPi-c0 + beta-D-Fructose 6-phosphate-c0 → Phosphate-c0 + H+-c0 + beta-D-Fructose 1,6-bisphosphate-c0 | cytosol | 2.7.1.90 | NZ_KI912532_1_3550257_3549001 | -